A KEGG organism pathway
Organism: Mycoplasmopsis agalactiae PG2 (Prokaryotes > Bacteria > Mycoplasmatota > Mycoplasmopsis)
Genes are placed on KEGG's reference pathway by orthology. The organism may not use every step.

## Reaction sequence 1
Step 1: Glycerone phosphate <=> D-Glyceraldehyde 3-phosphate. D-Glyceraldehyde 3-phosphate <=> Glycerone phosphate (R01015, EC 5.3.1.1). Catalysed by triosephosphate isomerase (TIM): tpiA (MAG5140).
Step 2: D-Glyceraldehyde 3-phosphate <=> 3-Phospho-D-glyceroyl phosphate. D-Glyceraldehyde 3-phosphate + Orthophosphate + NAD+ <=> 3-Phospho-D-glyceroyl phosphate + NADH + H+ (R01061, EC 1.2.1.12). Catalysed by glyceraldehyde 3-phosphate dehydrogenase (phosphorylating): gap (MAG0550).
Step 3: 3-Phospho-D-glyceroyl phosphate <=> 3-Phospho-D-glycerate. ATP + 3-Phospho-D-glycerate <=> ADP + 3-Phospho-D-glyceroyl phosphate (R01512, EC 2.7.2.3). Catalysed by phosphoglycerate kinase: pgk (MAG5860).
Step 4: 3-Phospho-D-glycerate <=> 2-Phospho-D-glycerate. 2-Phospho-D-glycerate <=> 3-Phospho-D-glycerate (R01518, EC 5.4.2.12). Catalysed by 2,3-bisphosphoglycerate-independent phosphoglycerate mutase: pgm (MAG6890).
Step 5: 2-Phospho-D-glycerate <=> Phosphoenolpyruvate. 2-Phospho-D-glycerate <=> Phosphoenolpyruvate + H2O (R00658, EC 4.2.1.11). Catalysed by enolase 1/2/3: eno (MAG3190).
Step 6: Phosphoenolpyruvate => Pyruvate. ATP + Pyruvate <=> ADP + Phosphoenolpyruvate (R00200, EC 2.7.1.40). Catalysed by pyruvate kinase: pyk (MAG1440).

## Reaction sequence 2
Step 1: Acetyl-CoA <=> Acetyl phosphate. Acetyl-CoA + Orthophosphate <=> CoA + Acetyl phosphate (R00230, EC 2.3.1.8). Catalysed by phosphate acetyltransferase: pta (MAG1390), pta (MAG4920).
Step 2: Acetyl phosphate <=> Acetate. ATP + Acetate <=> ADP + Acetyl phosphate (R00315, EC 2.7.2.1). Catalysed by acetate kinase: ackA (MAG1400), ackA (MAG4930).

## Reaction sequence 3 (genes listed for only part of it)
Step 1: CO2 + D-Ribulose 1,5-bisphosphate => 3-Phospho-D-glycerate. Reaction R00024. No gene is listed for this step.
Step 2: 3-Phospho-D-glycerate <=> 3-Phospho-D-glyceroyl phosphate. Reaction R01512 (pgk), as in step 3 of reaction sequence 1.
Step 3: 3-Phospho-D-glyceroyl phosphate <=> D-Glyceraldehyde 3-phosphate. Reaction R01061 (gap), as in step 2 of reaction sequence 1.
Step 4: D-Glyceraldehyde 3-phosphate <=> Glycerone phosphate. Reaction R01015 (tpiA), as in step 1 of reaction sequence 1.
Step 5: D-Glyceraldehyde 3-phosphate + Glycerone phosphate <=> D-Fructose 1,6-bisphosphate. D-Fructose 1,6-bisphosphate <=> Glycerone phosphate + D-Glyceraldehyde 3-phosphate (R01068, EC 4.1.2.13). Catalysed by fructose-bisphosphate aldolase, class II: fba (MAG0780).
Step 6: D-Fructose 1,6-bisphosphate => D-Fructose 6-phosphate. Reaction R00762. No gene is listed for this step.
Step 7: D-Fructose 6-phosphate + D-Glyceraldehyde 3-phosphate <=> D-Erythrose 4-phosphate + D-Xylulose 5-phosphate (R01067, EC 2.2.1.1). Catalysed by transketolase: tkt (MAG1930).
Step 8: D-Erythrose 4-phosphate + Glycerone phosphate => Sedoheptulose 1,7-bisphosphate. Sedoheptulose 1,7-bisphosphate <=> Glycerone phosphate + D-Erythrose 4-phosphate (R01829, EC 4.1.2.13). Catalysed by fructose-bisphosphate aldolase, class II: fba.
Step 9: From the product of step 7: D-Erythrose 4-phosphate + D-Fructose 6-phosphate <=> Sedoheptulose 7-phosphate + D-Glyceraldehyde 3-phosphate. Reaction R08575. No gene is listed for this step.
Step 10: From the product of step 8: Sedoheptulose 1,7-bisphosphate => Sedoheptulose 7-phosphate. Reaction R01845. No gene is listed for this step.
Step 11: Sedoheptulose 7-phosphate + D-Glyceraldehyde 3-phosphate <=> D-Ribose 5-phosphate + D-Xylulose 5-phosphate (R01641, EC 2.2.1.1). Catalysed by transketolase: tkt.
Step 12: D-Ribose 5-phosphate <=> D-Ribulose 5-phosphate (R01056, EC 5.3.1.6). Catalysed by ribose 5-phosphate isomerase B: MAG1110.
Step 13: From the product of step 11: D-Xylulose 5-phosphate <=> D-Ribulose 5-phosphate. D-Ribulose 5-phosphate <=> D-Xylulose 5-phosphate (R01529, EC 5.1.3.1). Catalysed by ribulose-phosphate 3-epimerase: rpe (MAG2140).
Step 14: D-Ribulose 5-phosphate => D-Ribulose 1,5-bisphosphate. Reaction R01523. No gene is listed for this step.

## Further reactions
  alpha-D-Glucose 6-phosphate <=> D-Fructose 6-phosphate (R13199, EC 5.3.1.9). Catalysed by glucose-6-phosphate isomerase: pgiB (MAG3160), pgiB (MAG3170).
  Glycine => L-Serine. 5,10-Methylenetetrahydrofolate + Glycine + H2O <=> Tetrahydrofolate + L-Serine (R00945, EC 2.1.2.1). Catalysed by glycine hydroxymethyltransferase: glyA (MAG0700).
  Glycine => Ammonia. Glycine + Tetrahydrofolate + NAD+ <=> 5,10-Methylenetetrahydrofolate + Ammonia + CO2 + NADH + H+ (R01221, EC 1.4.1.27). Catalysed by dihydrolipoyl dehydrogenase: pdhD (MAG0960).
  10-Formyltetrahydrofolate => 5,10-Methenyltetrahydrofolate. 5,10-Methenyltetrahydrofolate + H2O <=> 10-Formyltetrahydrofolate + H+ (R01655, EC 3.5.4.9). Catalysed by methylenetetrahydrofolate dehydrogenase (NADP+) / methenyltetrahydrofolate cyclohydrolase: folD (MAG1380).
  5,10-Methenyltetrahydrofolate => 5,10-Methylenetetrahydrofolate. 5,10-Methylenetetrahydrofolate + NADP+ <=> 5,10-Methenyltetrahydrofolate + NADPH (R01220, EC 1.5.1.5). Catalysed by methylenetetrahydrofolate dehydrogenase (NADP+) / methenyltetrahydrofolate cyclohydrolase: folD.
  Dihydrolipoylprotein => Lipoylprotein. Dihydrolipoylprotein + NAD+ <=> Lipoylprotein + NADH + H+ (R03815, EC 1.8.1.4). Catalysed by dihydrolipoyl dehydrogenase: pdhD.
  D-Ribose 5-phosphate <=> 5-Phospho-alpha-D-ribose 1-diphosphate. ATP + D-Ribose 5-phosphate <=> AMP + 5-Phospho-alpha-D-ribose 1-diphosphate (R01049, EC 2.7.6.1). Catalysed by ribose-phosphate pyrophosphokinase: prs (MAG1870).
  Pyruvate => Acetyl-CoA. Pyruvate + CoA + NAD+ <=> Acetyl-CoA + CO2 + NADH + H+ (R00209, EC 1.2.1.104). Catalysed by pyruvate dehydrogenase E1 component subunit alpha: pdhA (MAG0930); pyruvate dehydrogenase E1 component subunit beta: pdhB (MAG0940); dihydrolipoyl dehydrogenase: pdhD; pyruvate dehydrogenase E2 component (dihydrolipoyllysine-residue acetyltransferase): pdhC (MAG0950).
  2-Oxoglutarate => Succinyl-CoA. 2-Oxoglutarate + CoA + NAD+ <=> Succinyl-CoA + CO2 + NADH + H+ (R08549, EC 1.2.1.105). Catalysed by dihydrolipoyl dehydrogenase: pdhD.
  alpha-D-Glucose 6-phosphate <=> beta-D-Fructose 6-phosphate (R02740, EC 5.3.1.9). Catalysed by glucose-6-phosphate isomerase: pgiB.

Name of this pathway: Carbon metabolism - Mycoplasmopsis agalactiae PG2
KEGG pathway maa01200
Class: Pathway map

## Modules complete in this genome
  Glycolysis, core module involving three-carbon compounds (M00002)
  PRPP biosynthesis, ribose-5P => PRPP (M00005)
  Phosphate acetyltransferase-acetate kinase pathway, acetyl-CoA => acetate (M00579)
  Pyruvate oxidation, pyruvate => acetyl-CoA (M00307)
